Model Exported from COBRA Toolbox (h-escoffier/MetabolicMediaLibrary): Androgen and estrogen synthesis and metabolism
Organism: Homo sapiens
85 reactions and 51 genes.

reaction | equation | compartment | EC | gene rule | PMID
RE1582L: Quinine 3-Monooxygenase | H+ + Oxygen + NADPH + Estrone → H2O + NADP+ + 4-Hydroxyestrone | lysosome | 1.14.13.67 | - | 1449532, 9380738
HMR_2077: Peroxidase | Hydrogen Peroxide + 4-Hydroxyestrone ⇌ 2 H2O + Estrone-3,4-Semiquinone | lysosome | 1.11.1.7, 1.11.1.8, 1.11.2.2 | MPO or TPO or PRDX6 or LPO or EPX | -
RE1582R: Quinine 3-Monooxygenase | Oxygen + H+ + NADPH + Estrone → H2O + NADP+ + 4-Hydroxyestrone | endoplasmic_reticulum | 1.14.13.67 | CYP3A4 | 1449532, 9380738
HMR_2078: Peroxidase | 4-Hydroxyestrone + Hydrogen Peroxide ⇌ 2 H2O + Estrone-3,4-Semiquinone | endoplasmic_reticulum | 1.11.1.7, 1.11.1.8, 1.11.2.2 | MPO or TPO or PRDX6 or LPO or EPX | -
RE1587L: Quinine 3-Monooxygenase | H+ + Oxygen + NADPH + Estrone → H2O + NADP+ + 2-Hydroxyestrone | lysosome | 1.14.13.67 | - | 1449532, 9380738
HMR_2062: Peroxidase | Hydrogen Peroxide + 2-Hydroxyestrone ⇌ 2 H2O + Estrone-2,3-Semiquinone | lysosome | 1.11.1.7, 1.11.1.8, 1.11.2.2 | MPO or TPO or PRDX6 or LPO or EPX | -
RE1587R: Quinine 3-Monooxygenase | Oxygen + H+ + NADPH + Estrone → H2O + NADP+ + 2-Hydroxyestrone | endoplasmic_reticulum | 1.14.13.67 | CYP3A4 | 1449532, 9380738
RE1630R: Catechol O-Methyltransferase | S-Adenosyl-L-Methionine + 2-Hydroxyestrone ⇌ S-Adenosyl-L-Homocysteine + H+ + 2-Methoxyestrone | endoplasmic_reticulum | 2.1.1.6 | - | 11559542, 9380738
HMR_2063: Peroxidase | 2-Hydroxyestrone + Hydrogen Peroxide ⇌ 2 H2O + Estrone-2,3-Semiquinone | endoplasmic_reticulum | 1.11.1.7, 1.11.1.8, 1.11.2.2 | MPO or TPO or PRDX6 or LPO or EPX | -
RE1635M: Glutathione Transferase | Reduced Glutathione + 17Beta-Estradiol-2,3-Quinone ⇌ 2-Hydroxy-17Beta-Estradiol-4-S-Glutathione | mitochondrion | 2.5.1.18 | GSTZ1 or MGST1 or GSTK1 | 9705753
RE1635R: Glutathione Transferase | Reduced Glutathione + 17Beta-Estradiol-2,3-Quinone ⇌ 2-Hydroxy-17Beta-Estradiol-4-S-Glutathione | endoplasmic_reticulum | 2.5.1.18 | MGST3 or MGST2 or MGST1 | 9705753
RE1635X: Glutathione Transferase | Reduced Glutathione + 17Beta-Estradiol-2,3-Quinone ⇌ 2-Hydroxy-17Beta-Estradiol-4-S-Glutathione | peroxisome | 2.5.1.18 | GSTK1 | 9705753
RE1701C: RE1701 | 2 H2O + 3 Oxygen + 17Beta-Estradiol-2,3-Semiquinone → 4 H+ + 4 Superoxide + 17Beta-Estradiol-2,3-Quinone | cytoplasm | 2.3.1.16 | - | 9380738
RE1635C: Glutathione Transferase | Reduced Glutathione + 17Beta-Estradiol-2,3-Quinone ⇌ 2-Hydroxy-17Beta-Estradiol-4-S-Glutathione | cytoplasm | 2.5.1.18 | - | 9705753
RE2318C: Glutathione Transferase | Reduced Glutathione + 17Beta-Estradiol-2,3-Quinone ⇌ 2-Hydroxy-17Beta-Estradiol-1-S-Glutathione | cytoplasm | 2.5.1.18 | - | 9380738
RE1702C: RE1702 | 2 H2O + 3 Oxygen + 17Beta-Estradiol-3,4-Semiquinone → 4 H+ + 4 Superoxide + 17Beta-Estradiol-3,4-Quinone | cytoplasm | 2.3.1.16 | - | 9380738
RE1816C: Glutathione Transferase | Reduced Glutathione + 17Beta-Estradiol-3,4-Quinone ⇌ 4-Hydroxy-17Beta-Estradiol-2-S-Glutathione | cytoplasm | 2.5.1.18 | - | 12119004, 9380738
RE1815M: Glutathione Transferase | Reduced Glutathione + Estrone-2,3-Quinone ⇌ 2-Hydroxyestrone-1-S-Glutathione | mitochondrion | 2.5.1.18 | GSTZ1 or MGST1 or GSTK1 | 12119004, 9380738
RE1815R: Glutathione Transferase | Reduced Glutathione + Estrone-2,3-Quinone ⇌ 2-Hydroxyestrone-1-S-Glutathione | endoplasmic_reticulum | 2.5.1.18 | MGST3 or MGST2 or MGST1 | 12119004, 9380738
RE1815X: Glutathione Transferase | Reduced Glutathione + Estrone-2,3-Quinone ⇌ 2-Hydroxyestrone-1-S-Glutathione | peroxisome | 2.5.1.18 | GSTK1 | 12119004, 9380738
RE1816M: Glutathione Transferase | Reduced Glutathione + 17Beta-Estradiol-3,4-Quinone ⇌ 4-Hydroxy-17Beta-Estradiol-2-S-Glutathione | mitochondrion | 2.5.1.18 | GSTZ1 or MGST1 or GSTK1 | 12119004, 9380738
RE1816R: Glutathione Transferase | Reduced Glutathione + 17Beta-Estradiol-3,4-Quinone ⇌ 4-Hydroxy-17Beta-Estradiol-2-S-Glutathione | endoplasmic_reticulum | 2.5.1.18 | MGST3 or MGST2 or MGST1 | 12119004, 9380738
RE1816X: Glutathione Transferase | Reduced Glutathione + 17Beta-Estradiol-3,4-Quinone ⇌ 4-Hydroxy-17Beta-Estradiol-2-S-Glutathione | peroxisome | 2.5.1.18 | GSTK1 | 12119004, 9380738
RE1817M: Glutathione Transferase | Reduced Glutathione + Estrone-3,4-Quinone ⇌ 4-Hydroxyestrone-2-S-Glutathione | mitochondrion | 2.5.1.18 | GSTZ1 or MGST1 or GSTK1 | 12119004, 9380738
RE1817R: Glutathione Transferase | Reduced Glutathione + Estrone-3,4-Quinone ⇌ 4-Hydroxyestrone-2-S-Glutathione | endoplasmic_reticulum | 2.5.1.18 | MGST3 or MGST2 or MGST1 | 12119004, 9380738
RE1817X: Glutathione Transferase | Reduced Glutathione + Estrone-3,4-Quinone ⇌ 4-Hydroxyestrone-2-S-Glutathione | peroxisome | 2.5.1.18 | GSTK1 | 12119004, 9380738
RE2235R: Unspecific Monooxygenase | Oxygen + H+ + NADPH + Estrone → H2O + NADP+ + 16Alpha-Hydroxyestrone | endoplasmic_reticulum | 1.14.14.1 | CYP1A1 or CYP1A2 or CYP2E1 or CYP3A4 or CYP2C8 or CYP2D6 or CYP2A6 or CYP19A1 or CYP2C9 or CYP4B1 or CYP2B6 or CYP3A5 or CYP2A7 or CYP3A7 or CYP2F1 or CYP2C18 or CYP2J2 or CYP4F8 or CYP1B1 or CYP2A13 or CYP4Z1 or CYP4X1 or CYP2S1 or CYP3A43 or CYP4F11 or CYP4F12 | 10337002, 12038704
RE2318M: Glutathione Transferase | Reduced Glutathione + 17Beta-Estradiol-2,3-Quinone ⇌ 2-Hydroxy-17Beta-Estradiol-1-S-Glutathione | mitochondrion | 2.5.1.18 | GSTZ1 or MGST1 or GSTK1 | 9380738
RE2318R: Glutathione Transferase | Reduced Glutathione + 17Beta-Estradiol-2,3-Quinone ⇌ 2-Hydroxy-17Beta-Estradiol-1-S-Glutathione | endoplasmic_reticulum | 2.5.1.18 | MGST3 or MGST2 or MGST1 | 9380738
RE2318X: Glutathione Transferase | Reduced Glutathione + 17Beta-Estradiol-2,3-Quinone ⇌ 2-Hydroxy-17Beta-Estradiol-1-S-Glutathione | peroxisome | 2.5.1.18 | GSTK1 | 9380738
RE2319M: Glutathione Transferase | Reduced Glutathione + Estrone-2,3-Quinone ⇌ 2-Hydroxyestrone-4-S-Glutathione | mitochondrion | 2.5.1.18 | GSTZ1 or MGST1 or GSTK1 | 9380738
RE2319R: Glutathione Transferase | Reduced Glutathione + Estrone-2,3-Quinone ⇌ 2-Hydroxyestrone-4-S-Glutathione | endoplasmic_reticulum | 2.5.1.18 | MGST3 or MGST2 or MGST1 | 9380738
RE2319X: Glutathione Transferase | Reduced Glutathione + Estrone-2,3-Quinone ⇌ 2-Hydroxyestrone-4-S-Glutathione | peroxisome | 2.5.1.18 | GSTK1 | 9380738
RE3013R: Unspecific Monooxygenase | Oxygen + H+ + NADPH + Estradiol → H2O + NADP+ + 2-Hydroxyestradiol | endoplasmic_reticulum | 1.14.14.1 | CYP1A1 or CYP1A2 or CYP2E1 or CYP3A4 or CYP2C8 or CYP2D6 or CYP2A6 or CYP19A1 or CYP2C9 or CYP4B1 or CYP2B6 or CYP3A5 or CYP2A7 or CYP3A7 or CYP2F1 or CYP2C18 or CYP2J2 or CYP4F8 or CYP1B1 or CYP2A13 or CYP4Z1 or CYP4X1 or CYP2S1 or CYP3A43 or CYP4F11 or CYP4F12 | 9380738
RE3108C: 3Alpha-Hydroxysteroid 3-Dehydrogenase (Si-Specific) | NADP+ + 5Alpha-Androstane-3Alpha,17Beta-Diol ⇌ H+ + NADPH + 17Beta-Hydroxy-5Alpha-Androstan-3-One | cytoplasm | 1.1.1.50 | - | 10487690, 11134149
RE3111C: 3Beta-Hydroxy-Delta5-Steroid Dehydrogenase | H+ + NAD+ + Androst-5-Ene-3Beta,17Beta-Diol ⇌ NADH + 17Beta-Hydroxy-5Alpha-Androstan-3-One | cytoplasm | 1.1.1.145 | - | 10487690, 11134149
RE3218C: Steryl-Sulfatase | H+ + 17Beta-Hydroxy-5Alpha-Androstan-3-One + Sulfate ⇌ H2O + 5Alpha-Dihydrotestosterone Sulfate | cytoplasm | 3.1.6.2 | STS | 11886493
RE3111M: 3Beta-Hydroxy-Delta5-Steroid Dehydrogenase | H+ + NAD+ + Androst-5-Ene-3Beta,17Beta-Diol ⇌ NADH + 17Beta-Hydroxy-5Alpha-Androstan-3-One | mitochondrion | 1.1.1.145 | HSD3B1 or HSD3B2 | 10487690, 11134149
RE3111R: 3Beta-Hydroxy-Delta5-Steroid Dehydrogenase | H+ + NAD+ + Androst-5-Ene-3Beta,17Beta-Diol ⇌ 17Beta-Hydroxy-5Alpha-Androstan-3-One + NADH | endoplasmic_reticulum | 1.1.1.145 | HSD3B1 or HSD3B2 | 10487690, 11134149
RE3218R: Steryl-Sulfatase | 17Beta-Hydroxy-5Alpha-Androstan-3-One + H+ + Sulfate ⇌ H2O + 5Alpha-Dihydrotestosterone Sulfate | endoplasmic_reticulum | 3.1.6.2 | STS | 11886493
RE3218L: Steryl-Sulfatase | H+ + Sulfate + 17Beta-Hydroxy-5Alpha-Androstan-3-One ⇌ H2O + 5Alpha-Dihydrotestosterone Sulfate | lysosome | 3.1.6.2 | STS | 11886493
RE3220L: Steryl-Sulfatase | H+ + Sulfate + Androsterone ⇌ H2O + Androsterone Sulfate | lysosome | 3.1.6.2 | STS | 2969800
RE3220R: Steryl-Sulfatase | Androsterone + H+ + Sulfate ⇌ H2O + Androsterone Sulfate | endoplasmic_reticulum | 3.1.6.2 | STS | 2969800
HMR_1944: Steroid 17Alpha-Monooxygenase | Oxygen + H+ + NADPH + Pregnenolone → H2O + NADP+ + 17Alpha-Hydroxypregnenolone | cytoplasm | 1.14.99.9 | CYP17A1 | 10406467
HMR_1958: 17Alpha-Hydroxypregnenolone Acetaldehyde-Lyase | Oxygen + 2 H+ + 2 NADPH + 17Alpha-Hydroxypregnenolone → 2 H2O + 2 NADP+ + Acetaldehyde + 3Beta-Hydroxyandrost-5-En-17-One | cytoplasm | 4.1.2.30 | CYP17A1 | 10406467, 9536209
HMR_1967: 3Beta-Hydroxy-Delta5-Steroid Dehydrogenase | NAD+ + 3Beta-Hydroxyandrost-5-En-17-One → H+ + NADH + Androst-5-Ene-3,17-Dione | cytoplasm | 1.1.1.145 | HSD3B1 or HSD3B2 | -
HMR_1970: Steroid Delta-Isomerase | H+ + NAD+ + Androst-5-Ene-3,17-Dione → NADH + Androst-4-Ene-3,17-Dione | cytoplasm | 5.3.3.1 | HSD3B1 or HSD3B2 | 2243100, 9536209
HMR_2014: Delta4-3-Oxosteroid 5Beta-Reductase | H+ + NADPH + Androst-4-Ene-3,17-Dione ⇌ NADP+ + 5Alpha-Androstane-3,17-Dione | cytoplasm | 1.3.1.3, 1.3.99.6 | AKR1D1 | -
HMR_2016: 3 (Or 17)Alpha-Hydroxysteroid Dehydrogenase | H+ + NADH + 5Alpha-Androstane-3,17-Dione → NAD+ + Androsterone | cytoplasm | 1.1.1.209, 1.1.1.213, 1.1.1.50 | AKR1C2 or AKR1C1 or AKR1C3 or AKR1C4 | -
RE3220C: Steryl-Sulfatase | H+ + Androsterone + Sulfate ⇌ H2O + Androsterone Sulfate | cytoplasm | 3.1.6.2 | STS | 2969800
HMR_2018: 3 (Or 17)Alpha-Hydroxysteroid Dehydrogenase | H+ + NADPH + 5Alpha-Androstane-3,17-Dione → NADP+ + Androsterone | cytoplasm | 1.1.1.209, 1.1.1.213, 1.1.1.50 | AKR1C2 or AKR1C1 or AKR1C3 or AKR1C4 | -
HMR_2032: Unspecific Monooxygenase | Oxygen + 2 H+ + Androst-4-Ene-3,17-Dione → H2O + 19-Hydroxyandrostenedione | cytoplasm | 1.14.14.1 | CYP3A43 or CYP2D6 or CYP3A5 or CYP2C18 or CYP2E1 or CYP2J2 or CYP19A1 or CYP1B1 or CYP2C9 or CYP2C8 or CYP1A1 or CYP1A2 or CYP4B1 or CYP2U1 or CYP3A4 or CYP3A7 or CYP2C19 or CYP2S1 or CYP4F11 or CYP4Z1 or CYP4F12 or CYP4X1 or CYP4F8 or CYP2B6 or CYP2F1 or CYP2A13 or CYP2A7 or CYP2A6 | -
HMR_2033: Unspecific Monooxygenase | Oxygen + 19-Hydroxyandrostenedione → Hydrogen Peroxide + 19-Oxoandrostenedione | cytoplasm | 1.14.14.1 | CYP3A43 or CYP2D6 or CYP3A5 or CYP2C18 or CYP2E1 or CYP2J2 or CYP19A1 or CYP1B1 or CYP2C9 or CYP2C8 or CYP1A1 or CYP1A2 or CYP4B1 or CYP2U1 or CYP3A4 or CYP3A7 or CYP2C19 or CYP2S1 or CYP4F11 or CYP4Z1 or CYP4F12 or CYP4X1 or CYP4F8 or CYP2B6 or CYP2F1 or CYP2A13 or CYP2A7 or CYP2A6 | -
HMR_2034: Unspecific Monooxygenase | Oxygen + H+ + 19-Oxoandrostenedione → H2O + Formate + Estrone | cytoplasm | 1.14.14.1 | CYP3A43 or CYP2D6 or CYP3A5 or CYP2C18 or CYP2E1 or CYP2J2 or CYP19A1 or CYP1B1 or CYP2C9 or CYP2C8 or CYP1A1 or CYP1A2 or CYP4B1 or CYP2U1 or CYP3A4 or CYP3A7 or CYP2C19 or CYP2S1 or CYP4F11 or CYP4Z1 or CYP4F12 or CYP4X1 or CYP4F8 or CYP2B6 or CYP2F1 or CYP2A13 or CYP2A7 or CYP2A6 | -
RE1582C: Quinine 3-Monooxygenase | Oxygen + H+ + NADPH + Estrone → H2O + NADP+ + 4-Hydroxyestrone | cytoplasm | 1.14.13.67 | - | 1449532, 9380738
RE1629C: Catechol O-Methyltransferase | S-Adenosyl-L-Methionine + 4-Hydroxyestrone ⇌ H+ + S-Adenosyl-L-Homocysteine + 4-Methoxyestrone | cytoplasm | 2.1.1.6 | - | 11559542, 9380738
RE1627C: Catechol O-Methyltransferase | S-Adenosyl-L-Methionine + 2-Hydroxyestradiol ⇌ H+ + S-Adenosyl-L-Homocysteine + 2-Hydroxy-3-Methoxy-17Beta-Estradiol | cytoplasm | 2.1.1.6 | - | 11559542, 9380738
RE1628C: Catechol O-Methyltransferase | S-Adenosyl-L-Methionine + 4-Hydroxyestradiol ⇌ H+ + S-Adenosyl-L-Homocysteine + 4-Methoxy-17Beta-Estradiol | cytoplasm | 2.1.1.6 | - | 11559542, 9380738
RE1630C: Catechol O-Methyltransferase | S-Adenosyl-L-Methionine + 2-Hydroxyestrone ⇌ H+ + S-Adenosyl-L-Homocysteine + 2-Methoxyestrone | cytoplasm | 2.1.1.6 | - | 11559542, 9380738
RE1631C: Catechol O-Methyltransferase | S-Adenosyl-L-Methionine + 2-Hydroxyestrone ⇌ H+ + S-Adenosyl-L-Homocysteine + 2-Hydroxy-3-Methoxyestrone | cytoplasm | 2.1.1.6 | - | 11559542, 9380738
RE2386C: Catechol O-Methyltransferase | S-Adenosyl-L-Methionine + 2-Hydroxyestradiol ⇌ H+ + S-Adenosyl-L-Homocysteine + 2-Methoxyestradiol-17Beta | cytoplasm | 2.1.1.6 | - | 11559542
HMR_2076: Peroxidase | Hydrogen Peroxide + 4-Hydroxyestrone ⇌ 2 H2O + Estrone-3,4-Semiquinone | cytoplasm | 1.11.1.7, 1.11.1.8, 1.11.2.2 | MPO or TPO or PRDX6 or LPO or EPX | -
RE1700C: RE1700 | 2 H2O + 3 Oxygen + Estrone-3,4-Semiquinone → 4 H+ + 4 Superoxide + Estrone-3,4-Quinone | cytoplasm | 2.3.1.16 | - | 9380738
RE1817C: Glutathione Transferase | Reduced Glutathione + Estrone-3,4-Quinone ⇌ 4-Hydroxyestrone-2-S-Glutathione | cytoplasm | 2.5.1.18 | - | 12119004, 9380738
RE1587C: Quinine 3-Monooxygenase | Oxygen + H+ + NADPH + Estrone → H2O + NADP+ + 2-Hydroxyestrone | cytoplasm | 1.14.13.67 | - | 1449532, 9380738
HMR_2061: Peroxidase | Hydrogen Peroxide + 2-Hydroxyestrone ⇌ 2 H2O + Estrone-2,3-Semiquinone | cytoplasm | 1.11.1.7, 1.11.1.8, 1.11.2.2 | MPO or TPO or PRDX6 or LPO or EPX | -
RE1699C: RE1699 | 2 H2O + 3 Oxygen + Estrone-2,3-Semiquinone → 4 H+ + 4 Superoxide + Estrone-2,3-Quinone | cytoplasm | 2.7.1.21 | - | 9380738
RE1815C: Glutathione Transferase | Reduced Glutathione + Estrone-2,3-Quinone ⇌ 2-Hydroxyestrone-1-S-Glutathione | cytoplasm | 2.5.1.18 | - | 12119004, 9380738
RE2319C: Glutathione Transferase | Reduced Glutathione + Estrone-2,3-Quinone ⇌ 2-Hydroxyestrone-4-S-Glutathione | cytoplasm | 2.5.1.18 | - | 9380738
RE2235C: Unspecific Monooxygenase | Oxygen + H+ + NADPH + Estrone → H2O + NADP+ + 16Alpha-Hydroxyestrone | cytoplasm | 1.14.14.1 | - | 10337002, 12038704
HMR_1962: Alcohol Sulfotransferase | 3'-Phosphoadenylyl Sulfate + 17Alpha-Hydroxypregnenolone → H+ + Adenosine 3,5-Bismonophosphate + 17Alpha-Hydroxypregnenolone Sulfate | cytoplasm | 2.8.2.2 | SULT2B1 | 1606923, 10049998
HMR_1982: 3Beta-Hydroxy-Delta5-Steroid Dehydrogenase | NAD+ + 17Alpha-Hydroxypregnenolone → H+ + NADH + Pregn-5-Ene-3,20-Dione-17-Ol | cytoplasm | 1.1.1.145 | HSD3B1 or HSD3B2 | 2243100, 2770297, 1944309, 12832414
HMR_1983: Steroid Delta-Isomerase | Pregn-5-Ene-3,20-Dione-17-Ol → 17Alpha-Hydroxyprogesterone | cytoplasm | 5.3.3.1 | HSD3B1 or HSD3B2 | 2243100
HMR_1968: 3Beta-Hydroxy-Delta5-Steroid Dehydrogenase | NAD+ + 3Beta-Hydroxyandrost-5-En-17-One → H+ + NADH + Androst-5-Ene-3,17-Dione | endoplasmic_reticulum | 1.1.1.145 | HSD3B1 or HSD3B2 | -
HMR_1971: Steroid Delta-Isomerase | H+ + NAD+ + Androst-5-Ene-3,17-Dione → NADH + Androst-4-Ene-3,17-Dione | endoplasmic_reticulum | 5.3.3.1 | HSD3B1 or HSD3B2 | 2243100, 9536209
HMR_1976: 3-Oxo-5Alpha-Steroid 4-Dehydrogenase (NADP+) | H+ + NADPH + Testosterone → NADP+ + 17Beta-Hydroxy-5Alpha-Androstan-3-One | cytoplasm | 1.3.1.22 | SRD5A2 or SRD5A3 or SRD5A1 | 2339109, 1944596, 9208814, 17986282, 9536209
HMR_2029: Unspecific Monooxygenase | Oxygen + 2 H+ + Testosterone → H2O + W Hydroxy Testosterone | cytoplasm | 1.14.14.1 | CYP3A43 or CYP2D6 or CYP3A5 or CYP2C18 or CYP2E1 or CYP2J2 or CYP19A1 or CYP1B1 or CYP2C9 or CYP2C8 or CYP1A1 or CYP1A2 or CYP4B1 or CYP2U1 or CYP3A4 or CYP3A7 or CYP2C19 or CYP2S1 or CYP4F11 or CYP4Z1 or CYP4F12 or CYP4X1 or CYP4F8 or CYP2B6 or CYP2F1 or CYP2A13 or CYP2A7 or CYP2A6 | -
HMR_2030: Unspecific Monooxygenase | Oxygen + W Hydroxy Testosterone → Hydrogen Peroxide + 19-Oxo-Testosterone | cytoplasm | 1.14.14.1 | CYP3A43 or CYP2D6 or CYP3A5 or CYP2C18 or CYP2E1 or CYP2J2 or CYP19A1 or CYP1B1 or CYP2C9 or CYP2C8 or CYP1A1 or CYP1A2 or CYP4B1 or CYP2U1 or CYP3A4 or CYP3A7 or CYP2C19 or CYP2S1 or CYP4F11 or CYP4Z1 or CYP4F12 or CYP4X1 or CYP4F8 or CYP2B6 or CYP2F1 or CYP2A13 or CYP2A7 or CYP2A6 | -
HMR_2031: Unspecific Monooxygenase | Oxygen + H+ + 19-Oxo-Testosterone → H2O + Formate + Estradiol | cytoplasm | 1.14.14.1 | CYP3A43 or CYP2D6 or CYP3A5 or CYP2C18 or CYP2E1 or CYP2J2 or CYP19A1 or CYP1B1 or CYP2C9 or CYP2C8 or CYP1A1 or CYP1A2 or CYP4B1 or CYP2U1 or CYP3A4 or CYP3A7 or CYP2C19 or CYP2S1 or CYP4F11 or CYP4Z1 or CYP4F12 or CYP4X1 or CYP4F8 or CYP2B6 or CYP2F1 or CYP2A13 or CYP2A7 or CYP2A6 | -
RE1632C: Quinine 3-Monooxygenase | Oxygen + H+ + NADPH + Estradiol → H2O + NADP+ + 4-Hydroxyestradiol | cytoplasm | 1.14.13.67 | - | 1449532, 9380738
HMR_2088: Peroxidase | 2 H2O + 17Beta-Estradiol-3,4-Semiquinone ⇌ Hydrogen Peroxide + 4-Hydroxyestradiol | cytoplasm | 1.11.1.7, 1.11.1.8, 1.11.2.2 | MPO or TPO or PRDX6 or LPO or EPX | -
RE3013C: Unspecific Monooxygenase | Oxygen + H+ + NADPH + Estradiol → H2O + NADP+ + 2-Hydroxyestradiol | cytoplasm | 1.14.14.1 | - | 9380738
HMR_2099: Peroxidase | 2 H2O + 17Beta-Estradiol-2,3-Semiquinone ⇌ Hydrogen Peroxide + 2-Hydroxyestradiol | cytoplasm | 1.11.1.7, 1.11.1.8, 1.11.2.2 | MPO or TPO or PRDX6 or LPO or EPX | -
HMR_2089: Peroxidase | 2 H2O + 17Beta-Estradiol-3,4-Semiquinone ⇌ Hydrogen Peroxide + 4-Hydroxyestradiol | lysosome | 1.11.1.7, 1.11.1.8, 1.11.2.2 | MPO or TPO or PRDX6 or LPO or EPX | -
HMR_2100: Peroxidase | 2 H2O + 17Beta-Estradiol-2,3-Semiquinone ⇌ Hydrogen Peroxide + 2-Hydroxyestradiol | lysosome | 1.11.1.7, 1.11.1.8, 1.11.2.2 | MPO or TPO or PRDX6 or LPO or EPX | -